Organism: Saccharomyces cerevisiae
Category: Metabolite Pathway / Metabolic

Description:
The biosynthesis of Cholesterol starts with acetyl-CoA reacts with acetyl-CoA c-acetyltransferase resulting in the release of CoA acetoacetyl-CoA, The latter compound then reacts with an acetyl-coa through a hydroxymethylglutaryl-CoA synthase resulting in the release of 3-hydroxy-3-methylglutaryl-CoA. The latter compound in turn reacts with a NADPH through a 3-hydroxy-3-methylglutaryl-coenzyme A reductase resulting in the release of a NADP, Coenzyme A and Mevalonic acid. The latter is then phosphorylated by ATP through a mevalonate kinase resulting in the release of ADP and Mevalonic acid-5P which is then phosphorylated by ATP through a phosphomevalonate kinase resulting in the release of ADP and (S)-5-diphosphomevalonic acid. The latter compound in turn reacts with ATP through a diphosphomevalonic decarboxylase resulting in the release of phosphate, ADP, carbon dioxide and Isopentenyl pyrophosphate. The latter compound in turn reacts with isopentenyl diphosphate delta isomerase resulting in the release of dimethylallylpyrophosphate. The latter compound then reacts with isopentenyl pyrophosphate through a farnesyl pyrophosphate synthase resulting in the release of Geranyl-PP. The latter then reacts with an isopentenyl pyrophosphate through farnesyl pyrophosphate synthase resulting in the release of pyrophospate and farnesyl pyrophosphate. Farnesyl pyrophosphate then reacts with NADPH through a squalene synthase in order to produce squalene while also releasing two phosphates and NADP. Squalene then reacts with oxygen and NADPH through a squalene monooxygenase resulting in the release of water, NADP and (S)-2,3-epoxysqualene. The latter in turn reacts with lanosterol synthase resulting in the release of lanosterin. Lanosterin then reacts with oxygen and NADPH through a lanosterol 14-alpha demethylase resulting in the release of formic acid, water, NADP and 4,4-dimethylcholesta-8,14,24-trienol. The latter compound in turn is reduced by an NADPH through a Delta (14)-sterol reductase resulting in the release of NADP and 4,4-dimethyl-5a-cholesta-8,24-dien-3-b-ol. The latter reacts with hydrogen ion,oxygen and NADPH through a methylsterol monooxygenase resulting in the release of NADP, water and 4a-hydroxymethyl-4B-methyl-5a-cholesta-8,24-dien-3B-ol. The latter compound reacts with a hydrogen ion, water, and NADPH through a methylsterol monooxygenase resulting in the release of NADP, water and 4a-formyl-4b-methyl-5a-cholesta-8,24-dien-3B-ol. The latter reacts with oxygen, NADPH through methylsterol monooxygenase resulting in the release of water, NADP and 4B-methyl-4a-carboxy-cholesta-8,24-dien-3B-ol. The latter reacts with an NADP through c-3 sterol dehydrogenase resulting in the release of NADPH, carbon dioxide and 3-keto-4-methylzymosterol. The latter is reduced by NADPH through a 3-keto sterol reductase resulting in the release of NADP and 4a-methylzymosterol. The latter then reacts with hydrogen, oxygen and nadph through methylsterol monooxygenase resulting in the release of water, NADP and 4a-hydroxymethyl-5a-cholesta-8,24-dien-3B-ol. The latter reacts with water, hydrogen and NADPH through a methylsterol monooxygenase resulting in the release of water, NADP and 4a-formyl-5a-cholesta-8,24-dien-3B-ol. The latter reacts with oxygen and NADPH through methylsterol monooxygenase resulting in the release of water, NADP and 4a-carboxy-5a-cholesta-8,24-dien-3B-ol. The latter compound reacts with NADP through a C-3 sterol dehydrogenase resulting in the release of carbon dioxide, NADPH and 5a-cholesta-8,24-dien-3-one. The latter reacts with hydrogen ion and NADPH through a 3-keto sterol reductase resulting in the release of NADP and zymosterol. Zymosterol can either be used to create ergosterol starts with zymosterol reacting with S-adenosylmethionine through a sterol 24-c-methyltransferase resulting in the release of S-adenosylhomocysteine, hydrogen ion and fecosterol. Fecosterol reacts with C-8 sterol isomerase resulting in the release of episterol. Episterol reacts with oxygen, hydrogen ion and ferrocytochrome c through a C-5 sterol desaturase resulting in the release of ferricytochrome c, water and 5,7,24(28)-ergostatrienol. The latter reacts with hydrogen ion, oxygen, NADPH and c-22 sterol desaturase resulting in the release of water, NADP AND ERGOSTA-5,7,22,24(28)-tetraen-3-B-ol. The latter compound reacts with hydrogen ion and NADPH through a C-24 sterol reductase resulting in the release of NADP and ergosterol. Zymosterol reacts with C-8 sterol isomerase resulting in the release of 5a-cholesta-7,24-dien-3b-ol. The latter compound reacts with C-5 sterol desaturase resulting in the release of 7-dehydrodesmosterol. The latter is then converted spontaneously through desmosterol. Desmosterol is then spontaneously turned into cholesterol which can in turn react with stearidonoyl-CoA spontaneously resulting in the release of Coenzyme A and CE(18:0).

Steps:
1. Acetyl-CoA <=> Acetoacetyl-CoA + Coenzyme A; catalysed by acetyl-CoA C-acetyltransferase (ERG10); EC 2.3.1.9; in Endoplasmic Reticulum Membrane
2. Acetoacetyl-CoA + Water + Acetyl-CoA => 3-Hydroxy-3-methylglutaryl-CoA + Coenzyme A; catalysed by Hydroxymethylglutaryl-CoA synthase (ERG13); EC 2.3.3.10; in Endoplasmic Reticulum
3. NADPH + 3-Hydroxy-3-methylglutaryl-CoA => Mevalonic acid + Coenzyme A + NADP; catalysed by 3-hydroxy-3-methylglutaryl-coenzyme A reductase (HMG1, HMG2); EC 1.1.1.34; in Endoplasmic Reticulum Membrane
4. Adenosine triphosphate + Mevalonic acid => Mevalonic acid-5P + Adenosine diphosphate; catalysed by mevalonate kinase (ERG12); EC 2.7.1.36; in Endoplasmic Reticulum
5. Adenosine triphosphate + Mevalonic acid-5P => (S)-5-Diphosphomevalonic acid + Adenosine diphosphate; catalysed by Phosphomevalonate kinase (ERG8); EC 2.7.4.2; in Endoplasmic Reticulum
6. Adenosine triphosphate + (S)-5-Diphosphomevalonic acid => Carbon dioxide + Isopentenyl pyrophosphate + Adenosine diphosphate + Phosphate; catalysed by Diphosphomevalonate decarboxylase (MVD1); EC 4.1.1.33; in Endoplasmic Reticulum
7. Isopentenyl pyrophosphate => Dimethylallylpyrophosphate; catalysed by Isopentenyl-diphosphate Delta-isomerase (IDI1); in Endoplasmic Reticulum
8. Dimethylallylpyrophosphate + Isopentenyl pyrophosphate => Geranyl-PP + Pyrophosphate; catalysed by Farnesyl pyrophosphate synthase (ERG20); in Endoplasmic Reticulum
9. Geranyl-PP + Isopentenyl pyrophosphate => Farnesyl pyrophosphate + Pyrophosphate; catalysed by Farnesyl pyrophosphate synthase (ERG20); in Endoplasmic Reticulum
10. 2 Farnesyl pyrophosphate + NADPH => Squalene + NADP + 2 Pyrophosphate; catalysed by Squalene synthase (ERG9); EC 2.5.1.21; in Endoplasmic Reticulum
11. Squalene + Oxygen + NADPH => (S)-2,3-Epoxysqualene + Water + NADP; catalysed by squalene monooxygenase (ERG1); EC 1.14.13.132; in Endoplasmic Reticulum
12. (S)-2,3-Epoxysqualene => Lanosterin; catalysed by Lanosterol synthase (ERG7); EC 5.4.99.7; in Endoplasmic Reticulum
13. Lanosterin + 3 Oxygen + 3 NADPH => 4,4-Dimethylcholesta-8,14,24-trienol + 4 Water + 3 NADP + Formic acid; catalysed by Lanosterol 14-alpha demethylase (ERG11); EC 1.14.13.70; in Endoplasmic Reticulum
14. 4,4-Dimethylcholesta-8,14,24-trienol + NADPH => 4,4-Dimethyl-5a-cholesta-8,24-dien-3-b-ol + NADP; catalysed by Delta(14)-sterol reductase (ERG24); EC 1.3.1.70; in Endoplasmic Reticulum
15. 4,4-Dimethyl-5a-cholesta-8,24-dien-3-b-ol + Hydrogen Ion + Oxygen + NADPH => Water + 4α-hydroxymethyl-4β-methyl-5α-cholesta-8,24-dien-3β-ol + NADP; catalysed by Methylsterol monooxygenase (ERG25); in Endoplasmic Reticulum
16. 4α-hydroxymethyl-4β-methyl-5α-cholesta-8,24-dien-3β-ol + Hydrogen Ion + Oxygen + NADPH => Water + 4α-formyl-4β-methyl-5α-cholesta-8,24-dien-3β-ol + NADP; catalysed by Methylsterol monooxygenase (ERG25); in Endoplasmic Reticulum
17. 4α-formyl-4β-methyl-5α-cholesta-8,24-dien-3β-ol + Oxygen + NADPH => Water + NADP + 4β-methyl-4α-carboxy-cholesta-8,24-dien-3β-ol; catalysed by Methylsterol monooxygenase (ERG25); in Endoplasmic Reticulum
18. NADP + 4β-methyl-4α-carboxy-cholesta-8,24-dien-3β-ol => Carbon dioxide + 3-Keto-4-methylzymosterol + NADPH; catalysed by C-3 sterol dehydrogenase (ERG26); EC 1.1.1.170; in Endoplasmic Reticulum
19. Hydrogen Ion + 3-Keto-4-methylzymosterol + NADPH => 4a-Methylzymosterol + NADP; catalysed by 3-keto sterol reductase (ERG27); EC 1.1.1.270; in Endoplasmic Reticulum
20. 4a-Methylzymosterol + Hydrogen Ion + Oxygen + NADPH => Water + NADP + 4α-hydroxymethyl-5α-cholesta-8,24-dien-3β-ol; catalysed by Methylsterol monooxygenase (ERG25); in Endoplasmic Reticulum
21. Hydrogen Ion + Oxygen + NADPH + 4α-hydroxymethyl-5α-cholesta-8,24-dien-3β-ol => Water + NADP + 4α-formyl-5α-cholesta-8,24-dien-3β-ol; catalysed by Methylsterol monooxygenase (ERG25); in Endoplasmic Reticulum
22. Oxygen + NADPH + 4α-formyl-5α-cholesta-8,24-dien-3β-ol => Water + NADP + 4α-carboxy-5α-cholesta-8,24-dien-3β-ol; catalysed by Methylsterol monooxygenase (ERG25); in Endoplasmic Reticulum
23. NADP + 4α-carboxy-5α-cholesta-8,24-dien-3β-ol => Carbon dioxide + 5α-cholesta-8,24-dien-3-one + NADPH; catalysed by C-3 sterol dehydrogenase (ERG26); in Endoplasmic Reticulum
24. 5α-cholesta-8,24-dien-3-one + Hydrogen Ion + NADPH => NADP + Zymosterol; catalysed by 3-keto sterol reductase (ERG27); in Endoplasmic Reticulum
25. Zymosterol <=> 5a-cholesta-7,24-dien-3B-ol; catalysed by C-8 sterol isomerase (ERG2); in Endoplasmic Reticulum
26. 5a-cholesta-7,24-dien-3B-ol => 7-Dehydrodesmosterol; catalysed by C-5 sterol desaturase (ERG3); in Endoplasmic Reticulum
27. 7-Dehydrodesmosterol => Desmosterol; in Endoplasmic Reticulum
28. Desmosterol => Cholesterol; in Endoplasmic Reticulum
29. Stearidonoyl-CoA + Cholesterol => CE(18:0) + Coenzyme A; in Endoplasmic Reticulum
30. S-Adenosylmethionine + Zymosterol => Hydrogen Ion + fecosterol + S-Adenosylhomocysteine; catalysed by Sterol 24-C-methyltransferase (ERG6); EC 2.1.1.41; in Endoplasmic Reticulum
31. fecosterol => Episterol; catalysed by C-8 sterol isomerase (ERG2); EC 5.-.-.-; in Endoplasmic Reticulum
32. Episterol + ferrocytochrome c + Hydrogen Ion + Oxygen => Water + ferricytochrome c + 5,7,24(28)-Ergostatrienol; catalysed by C-5 sterol desaturase (ERG3); EC 1.14.19.20; in Endoplasmic Reticulum
33. Hydrogen Ion + 5,7,24(28)-Ergostatrienol + Oxygen + NADPH => Water + ergosta-5,7,22,24(28)-tetraen-3-β-ol + NADP; catalysed by C-22 sterol desaturase (ERG5); EC 1.14.19.41; in Endoplasmic Reticulum
34. ergosta-5,7,22,24(28)-tetraen-3-β-ol + Hydrogen Ion + NADPH => Ergosterol + NADP; catalysed by C-24 sterol reductase (ERG4); EC 1.3.1.71; in Endoplasmic Reticulum

Proteins:
C-3 sterol dehydrogenase (ERG26, P53199); Methylsterol monooxygenase (ERG25, P53045); Hydroxymethylglutaryl-CoA synthase (ERG13, P54839); acetyl-CoA C-acetyltransferase (ERG10, P41338); C-22 sterol desaturase (ERG5, P54781); C-5 sterol desaturase (ERG3, P32353); C-24 sterol reductase (ERG4, P25340); 3-keto sterol reductase (ERG27, Q12452); C-8 sterol isomerase (ERG2, P32352); Sterol 24-C-methyltransferase (ERG6, P25087); mevalonate kinase (ERG12, P07277); 3-hydroxy-3-methylglutaryl-coenzyme A reductase 2 (HMG2, P12684); 3-hydroxy-3-methylglutaryl-coenzyme A reductase 1 (HMG1, P12683); Lanosterol synthase (ERG7, P38604); squalene monooxygenase (ERG1, P32476); Delta(14)-sterol reductase (ERG24, P32462); Lanosterol 14-alpha demethylase (ERG11, P10614); Isopentenyl-diphosphate Delta-isomerase (IDI1, P15496); Diphosphomevalonate decarboxylase (MVD1, P32377); Squalene synthase (ERG9, P29704); Farnesyl pyrophosphate synthase (ERG20, P08524); Phosphomevalonate kinase (ERG8, P24521)

Metabolites:
(S)-2,3-Epoxysqualene; (S)-5-Diphosphomevalonic acid; 3-Hydroxy-3-methylglutaryl-CoA; 3-Keto-4-methylzymosterol; 4,4-Dimethyl-5a-cholesta-8,24-dien-3-b-ol; 4,4-Dimethylcholesta-8,14,24-trienol; 4a-Methylzymosterol; 4α-carboxy-5α-cholesta-8,24-dien-3β-ol; 4α-formyl-4β-methyl-5α-cholesta-8,24-dien-3β-ol; 4α-formyl-5α-cholesta-8,24-dien-3β-ol; 4α-hydroxymethyl-4β-methyl-5α-cholesta-8,24-dien-3β-ol; 4α-hydroxymethyl-5α-cholesta-8,24-dien-3β-ol; 4β-methyl-4α-carboxy-cholesta-8,24-dien-3β-ol; 5,7,24(28)-Ergostatrienol; 5a-cholesta-7,24-dien-3B-ol; 5α-cholesta-8,24-dien-3-one; 7-Dehydrodesmosterol; Acetoacetyl-CoA; Acetyl-CoA; Adenosine diphosphate; Adenosine triphosphate; CE(18:0); Carbon dioxide; Cholesterol; Coenzyme A; Desmosterol; Dimethylallylpyrophosphate; Episterol; Ergosterol; Farnesyl pyrophosphate; Formic acid; Geranyl-PP; Hydrogen Ion; Isopentenyl pyrophosphate; Lanosterin; Mevalonic acid; Mevalonic acid-5P; NADP; NADPH; Oxygen; Phosphate; Pyrophosphate; S-Adenosylhomocysteine; S-Adenosylmethionine; Squalene; Stearidonoyl-CoA; Water; Zymosterol; ergosta-5,7,22,24(28)-tetraen-3-β-ol; fecosterol; ferricytochrome c; ferrocytochrome c

References:
PMID 1715273, PMID 1872029, PMID 9169870, PMID 3065625, PMID 9169871

Pathway: Cholesterol Biosynthesis and Metabolism CE(18:0) (SMP0002441, PW002551)